Amino acids and related molecules in Paenibacillus antibioticophila GD11
Subsystem of EMBL GEMs Paenibacillus antibioticophila GD11, a genome-scale metabolic model of Paenibacillus antibioticophila GD11. It holds 13 reactions and 11 genes.
The model file names no subsystems; reactions are grouped by the subsystem or pathway that their identifiers have in BiGG, VMH, KEGG or MetaCyc, so a group may be only a fragment of its pathway.

1. Dihydroxy acid dehydratase  2 3 dihydroxy 3 methylpentanoate (DHAD3)
   (R)-2,3-Dihydroxy-3-methylpentanoate → H2O + R 2 Oxo 3 methylpentanoate  (cytosol)
   Genes: WP_044479624.1

2. Isoleucine dehydrogenase (ILEDHr), EC 1.4.1.20, 1.4.1.9
   H2O + L-Isoleucine + Nicotinamide adenine dinucleotide ⇌ H+ + Nicotinamide adenine dinucleotide - reduced + Ammonium + R 2 Oxo 3 methylpentanoate  (cytosol)

3. Imidazole glycerol 3 phosphate synthase (IG3PS_1), EC 2.4.2.-, 4.1.3.-, 4.3.2.
   L-Glutamine + 5-[(5-phospho-1-deoxyribulos-1-ylamino)methylideneamino]-1-(5-phosphoribosyl)imidazole-4-carboxamide → 5-Amino-1-(5-Phospho-D-ribosyl)imidazole-4-carboxamide + D-erythro-1-(Imidazol-4-yl)glycerol 3-phosphate + L-Glutamate + 2 H+  (cytosol)
   Genes: WP_044480758.1

4. Imidazoleglycerol phosphate dehydratase (IGPDH_1), EC 4.2.1.19
   D-erythro-1-(Imidazol-4-yl)glycerol 3-phosphate + H+ → H2O + 3-(Imidazol-4-yl)-2-oxopropyl phosphate  (cytosol)
   Genes: WP_044480914.1

5. Histidinol phosphate transaminase (HSTPTr), EC 2.6.1.9
   L-Glutamate + 3-(Imidazol-4-yl)-2-oxopropyl phosphate → 2-Oxoglutarate + H+ + L-Histidinol phosphate  (cytosol)
   Genes: WP_044479006.1 or WP_044480760.1

6. Ornithine transacetylase (ORNTAC_1), EC 2.3.1.35
   N2-Acetyl-L-ornithine + L-Glutamate ⇌ N-Acetyl-L-glutamate + L Ornithine  (cytosol)
   Genes: WP_044480992.1

7. Ornithine carbamoyltransferase (OCBT_1), EC 2.1.3.3
   Carbamoyl phosphate + L Ornithine ⇌ L-Citrulline + H+ + Phosphate  (cytosol)
   Genes: WP_044480990.1

8. Phosphoribosyl AMP cyclohydrolase (PRAMPC_1), EC 3.5.4.19
   H+ + H2O + 1-(5-Phosphoribosyl)-AMP → 1-(5-Phosphoribosyl)-5-[(5-phosphoribosylamino)methylideneamino]imidazole-4-carboxamide  (cytosol)
   Genes: WP_044480757.1

9. 5 deoxyribos 5 ylhomocysteinase (RHCYS), EC 4.4.1.21
   H2O + S-Ribosyl-L-homocysteine → L-Homocysteine + D-Ribose  (cytosol)

10. O succinylhomoserine lyase  methanethiol (SHSL3), EC 4.2.99.9
   O-Succinyl-L-homoserine + Methanethiol → H+ + L-Methionine + Succinate  (cytosol)
   Genes: WP_044477625.1

11. L methionine S oxide reductase  H2O2 (METSR_S2)
   Hydrogen peroxide + L-Methionine → H2O + L Methionine S oxide  (cytosol)
   Genes: WP_081671699.1

12. L methionine S oxide reductase  trdrd (METSR_S1), EC 1.8.4.13, 1.8.4.14
   Reduced thioredoxin + L Methionine S oxide → H2O + L-Methionine + Oxidized thioredoxin  (cytosol)
   Genes: WP_081671699.1

13. Tryptophanase  L cysteine (TRPAS1), EC 4.4.1.1, 4.4.1.28, 4.4.1.8
   L-Cysteine + H2O → H+ + Hydrogen sulfide + Ammonium + Pyruvate  (cytosol)
   Genes: WP_044477626.1

Genes: WP_044479624.1, WP_044479006.1, WP_044480760.1, WP_044480758.1, WP_044480914.1, WP_081671699.1, WP_044480990.1, WP_044480992.1, WP_044480757.1, WP_044477625.1, WP_044477626.1